4-deoxy-L-threo-hex-4-enopyranuronate degradation in an organism or community that the file does not name
Subsystem of 380_genome (pavan-kumar-s/community_modelling), a genome-scale metabolic model of an organism or community that the file does not name. It holds 6 reactions and 7 genes.

1. ATP:2-dehydro-3-deoxy-D-gluconate 6-phosphotransferase, EC 2.7.1.178, 2.7.1.45
   ATP + 2-keto-3-deoxygluconate -> H+ + ADP + 2-Keto-3-deoxy-6-phosphogluconate  (cytosol)
   Genes: NODE_2_291759_292685 or NODE_3_220176_221096

2. 2-dehydro-3-deoxy-D-gluconate-6-phosphate D-glyceraldehyde-3-phosphate-lyase, EC 4.1.2.55, 4.1.2.14
   2-Keto-3-deoxy-6-phosphogluconate <-> Pyruvate + Glyceraldehyde3-phosphate  (cytosol)
   Genes: NODE_3_219174_219791

3. 2-dehydro-3-deoxy-D-galactonate-6-phosphate D-glyceraldehyde-3-phosphate-lyase (pyruvate-forming), EC 4.1.2.55, 4.1.2.14
   2-Dehydro-3-deoxy-D-galactonate 6-phosphate <-> Pyruvate + Glyceraldehyde3-phosphate  (cytosol)
   Genes: NODE_3_219174_219791

4. D-4-Hydroxy-2-oxoglutarate glyoxylate-lyase, EC 4.1.1.112, 4.1.1.3, 7.2.4.2
   (2R)-2-hydroxy-4-oxopentanedioate <-> Pyruvate + Glyoxalate  (cytosol)
   Genes: (NODE_4_362222_360840 and NODE_4_363373_362258) or NODE_3_219174_219791

5. 2-Dehydro-3-deoxy-D-gluconate:NAD+ 5-oxidoreductase, EC 1.1.1.127
   NAD + 2-keto-3-deoxygluconate <-> H+ + NADH + 2,5-Diketo-3-deoxy-D-gluconate  (cytosol)
   Genes: NODE_2_307745_306987 or NODE_3_217399_218163

6. ATP:2-dehydro-3-deoxy-D-gluconate 6-phosphotransferase, EC 2.7.1.178, 2.7.1.45
   ATP + 2-keto-3-deoxygluconate -> H+ + ADP + 2-Dehydro-3-deoxy-D-galactonate 6-phosphate  (cytosol)
   Genes: NODE_2_291759_292685 or NODE_3_220176_221096